Amino sugar and nucleotide sugar metabolism in Ornithobacterium rhinotracheale DSM 15997
Subsystem of KBase model GCF_000265465.1, a genome-scale metabolic model of Ornithobacterium rhinotracheale DSM 15997. It holds 12 reactions and 13 genes.
The model file names no subsystems; reactions are grouped by the subsystem or pathway that their identifiers have in BiGG, VMH, KEGG or MetaCyc, so a group may be only a fragment of its pathway.

reaction | equation | compartment | EC | gene rule | PMID
rxn01322_c0: N-Acetylneuraminate pyruvate-lyase (N-acetyl-D-mannosamine-forming) | Neu5Ac <-> Pyruvate + N-Acetyl-D-mannosamine | cytosol | 2.7.1.59, 4.1.3.3, 4.2.1.66 | ORNRH_RS10240 | -
rxn00897_c0: N-acetyl-D-glucosamine 2-epimerase | N-Acetyl-D-glucosamine <-> N-Acetyl-D-mannosamine | cytosol | 2.7.1.59, 5.1.3.8 | ORNRH_RS01550 | -
rxn00827_c0: CTP:N-acetylneuraminate cytidylyltransferase | CTP + Neu5Ac -> PPi + H+ + CMP-N-acetylneuraminate | cytosol | 2.7.7.43 | ORNRH_RS04235 | -
rxn00292_c0: UDP-N-acetyl-D-glucosamine 2-epimerase | H2O + UDP-N-acetylglucosamine -> UDP + N-Acetyl-D-mannosamine | cytosol | 3.2.1.183, 5.1.3.14 | wecB | -
rxn00295_c0: UDP-N-acetyl-D-glucosamine 4-epimerase | UDP-N-acetylglucosamine <-> UDP-N-acetyl-D-galactosamine | cytosol | 5.1.3.2, 5.1.3.7 | galE | -
rxn00297_c0: UDP-N-acetyl-D-glucosamine 2-epimerase | UDP-N-acetylglucosamine <-> UDP-N-acetyl-D-mannosamine | cytosol | 5.1.3.14 | wecB | -
rxn02285_c0: UDP-N-acetylmuramate:NADP+ oxidoreductase | NADP + UDP-MurNAc <-> NADPH + H+ + UDP-N-acetylglucosamine enolpyruvate | cytosol | 1.1.1.158, 1.3.1.98 | murB | -
rxn00461_c0: Phosphoenolpyruvate:UDP-N-acetyl-D-glucosamine 1-carboxyvinyl-transferase | UDP-N-acetylglucosamine + Phosphoenolpyruvate <-> Phosphate + UDP-N-acetylglucosamine enolpyruvate | cytosol | 2.5.1.7 | murA | -
rxn00016_c0: chitobiose N-acetylglucosaminohydrolase | H2O + Chitobiose -> 2 N-Acetyl-D-glucosamine | cytosol | 3.2.1.52 | ORNRH_RS01515 and ORNRH_RS09570 and ORNRH_RS10285 and ORNRH_RS00655 | -
rxn01485_c0: D-Glucosamine 1-phosphate 1,6-phosphomutase | D-Glucosamine1-phosphate <-> D-Glucosamine phosphate | cytosol | 5.4.2.10 | glmM | -
rxn00552_c0: D-glucosamine-6-phosphate aminohydrolase (ketol isomerizing) | H2O + D-Glucosamine phosphate -> NH3 + D-fructose-6-phosphate | cytosol | 3.5.99.6 | nagB | -
rxn03638_c0: Acetyl-CoA:D-glucosamine-1-phosphate N-acetyltransferase | Acetyl-CoA + D-Glucosamine1-phosphate -> CoA + H+ + N-Acetyl-D-glucosamine1-phosphate | cytosol | 2.3.1.157 | - | -